Valine, leucine and isoleucine degradation in Escherichia coli UMNK88
Subsystem of Path2Models BMID000000142722, a genome-scale metabolic model of Escherichia coli UMNK88. It holds 19 reactions and 16 genes.
The model assigns no subsystems; reactions are grouped by the KEGG pathway of their KEGG reaction, so a group may be only a fragment of its pathway. Arrows are two-way because the pipeline did not curate directions.

1. Acetyl-CoA:acetyl-CoA C-acetyltransferase, EC 2.3.1.16, 2.3.1.9
   CoA + acetoacetyl-CoA(4-) ⇌ 2 acetyl-CoA(4-)  (intracellular)
   Genes: UMNK88_2773 or UMNK88_3529
   KEGG R00238

2. acetyl-CoA:propanoyl-CoA 2-C-acetyltransferase, EC 2.3.1.16, 2.3.1.9
   CoA + 2-methylacetoacetyl-CoA(4-) ⇌ acetyl-CoA(4-) + propionyl-CoA(4-)  (intracellular)
   Genes: UMNK88_2894
   KEGG R00927

3. 3-Hydroxyisopentyl-CoA hydro-lyase, EC 4.2.1.17
   H2O + 3-methylbut-2-enoyl-CoA ⇌ 3-hydroxyisovaleryl-CoA  (intracellular)
   Genes: UMNK88_1800 or UMNK88_2893 or UMNK88_4674
   KEGG R04137

4. (2S,3S)-3-Hydroxy-2-methylbutanoyl-CoA hydro-liase, EC 4.2.1.17
   H2O + 2-methylbut-2-enoyl-CoA ⇌ (2S,3S)-3-hydroxy-2-methylbutanoyl-CoA(4-)  (intracellular)
   Genes: UMNK88_1800 or UMNK88_2893 or UMNK88_4674
   KEGG R04204

5. (2S,3S)-3-hydroxy-2-methylbutanoyl-CoA:NAD+ oxidoreductase, EC 1.1.1.178, 1.1.1.35
   H(+) + NADH(2-) + 2-methylacetoacetyl-CoA(4-) ⇌ (2S,3S)-3-hydroxy-2-methylbutanoyl-CoA(4-) + NAD(+)  (intracellular)
   Genes: UMNK88_2893 or UMNK88_4674
   KEGG R04203

6. enzyme N6-(dihydrolipoyl)lysine:NAD+ oxidoreductase, EC 1.8.1.4
   H(+) + NADH(2-) + Enzyme N6-(lipoyl)lysine ⇌ dihydrolipoylprotein + NAD(+)  (intracellular)
   Genes: UMNK88_114 or UMNK88_762 or UMNK88_763 or UMNK88_112 or UMNK88_113
   KEGG R07618

7. (S)-2-methylbutanoyl-CoA:enzyme N6-(dihydrolipoyl)lysine S-(2-methylbutanoyl)transferase, EC 2.3.1.168
   dihydrolipoylprotein + 2-methylbutanoyl-CoA ⇌ CoA + [Dihydrolipoyllysine-residue (2-methylpropanoyl)transferase] S-(2-methylbutanoyl)dihydrolipoyllysine  (intracellular)
   Genes: UMNK88_114
   KEGG R03174

8. R07604, EC 1.2.4.4
   H(+) + [Dihydrolipoyllysine-residue (2-methylpropanoyl)transferase] S-(2-methylbutanoyl)dihydrolipoyllysine + Thiamine diphosphate ⇌ 2-Methyl-1-hydroxybutyl-TPP + Enzyme N6-(lipoyl)lysine  (intracellular)
   Genes: UMNK88_114
   KEGG R07604

9. R07603, EC 1.2.4.4
   2 H(+) + (S)-3-methyl-2-oxovalerate + Thiamine diphosphate ⇌ CO(2) + 2-Methyl-1-hydroxybutyl-TPP  (intracellular)
   Genes: UMNK88_114
   KEGG R07603

10. 3-Hydroxy-2-methylpropanoate:NAD+ oxidoreductase, EC 1.1.1.31, 1.1.1.35
   3-hydroxy-2-isobutyrate + NAD(+) ⇌ H(+) + NADH(2-) + (S)-methylmalonate semialdehyde  (intracellular)
   Genes: UMNK88_2893 or UMNK88_4674
   KEGG R05066

11. L-3-amino-isobutanoate:2-oxoglutarate aminotransferase, EC 2.6.1.22
   2-oxoglutarate + (S)-3-aminoisobutyric acid zwitterion ⇌ L-glutamate + (S)-methylmalonate semialdehyde  (intracellular)
   Genes: UMNK88_3331
   KEGG R04188

12. L-Valine:2-oxoglutarate aminotransferase, EC 2.6.1.42, 2.6.1.6
   3-methyl-2-oxobutanoate + L-glutamate ⇌ L-valine zwitterion + 2-oxoglutarate  (intracellular)
   Genes: UMNK88_4580 or UMNK88_2840 or UMNK88_4357
   KEGG R01214

13. L-Isoleucine:2-oxoglutarate aminotransferase, EC 2.6.1.42, 2.6.1.67
   2-oxoglutarate + L-isoleucine zwitterion ⇌ (S)-3-methyl-2-oxovalerate + L-glutamate  (intracellular)
   Genes: UMNK88_4580
   KEGG R02199

14. L-Isoleucine:oxygen oxidoreductase (deaminating), EC 1.4.3.2
   H2O + L-isoleucine zwitterion + dioxygen ⇌ NH4(+) + hydrogen peroxide + (S)-3-methyl-2-oxovalerate  (intracellular)
   Genes: UMNK88_4580
   KEGG R02197

15. L-leucine:NAD+ oxidoreductase (deaminating), EC 1.4.1.9
   H(+) + NADH(2-) + NH4(+) + 4-methyl-2-oxopentanoate ⇌ L-leucine zwitterion + H2O + NAD(+)  (intracellular)
   Genes: UMNK88_4580
   KEGG R01088

16. L-Leucine:2-oxoglutarate aminotransferase, EC 2.6.1.42, 2.6.1.6, 2.6.1.67
   4-methyl-2-oxopentanoate + L-glutamate ⇌ L-leucine zwitterion + 2-oxoglutarate  (intracellular)
   Genes: UMNK88_4580
   KEGG R01090

17. L-Valine:NAD+ oxidoreductase(deaminating), EC 1.4.1.23, 1.4.1.9
   H(+) + NADH(2-) + NH4(+) + 3-methyl-2-oxobutanoate ⇌ L-valine zwitterion + H2O + NAD(+)  (intracellular)
   Genes: UMNK88_2840 or UMNK88_4357 or UMNK88_4580
   KEGG R01434

18. (R)-Methylmalonyl-CoA CoA-carbonylmutase, EC 5.4.99.2
   succinyl-CoA(5-) ⇌ (R)-methylmalonyl-CoA(5-)  (intracellular)
   Genes: UMNK88_3612
   KEGG R00833

19. (S)-3-Hydroxyisobutyryl-CoA hydro-lyase, EC 4.2.1.17
   H2O + methacrylyl-CoA ⇌ (S)-3-hydroxyisobutyryl-CoA  (intracellular)
   Genes: UMNK88_1800 or UMNK88_2893 or UMNK88_4674
   KEGG R04224

Genes: UMNK88_114, UMNK88_762, UMNK88_763, UMNK88_112, UMNK88_113, UMNK88_2773, UMNK88_3529, UMNK88_1800, UMNK88_2893, UMNK88_4674, UMNK88_4580, UMNK88_2840, UMNK88_4357, UMNK88_2894, UMNK88_3612, UMNK88_3331